One subsystem of JX_bin_36_pep (JianfengLiu1/Biohydrogen_GEMs_iMeta), a genome-scale metabolic model of an organism or community that the file does not name: 3 reactions and 1 gene.
The model file names no subsystems; reactions are grouped by the subsystem or pathway that their identifiers have in BiGG, VMH, KEGG or MetaCyc, so a group may be only a fragment of its pathway.

1. L-2,3,4,5-tetrahydrodipicolinate N2-acetyltransferase, EC 2.3.1.-, 2.3.1.89
   Acetyl-CoA + H2O + 2,3,4,5-Tetrahydrodipicolinate ⇌ CoA + N-Acetyl-L-2-amino-6-oxopimelate  (cytosol)

2. E N-acetyl-L,L-diaminopimelate aminotransferase, EC 2.6.1.-
   L-Glutamate + N-Acetyl-L-2-amino-6-oxopimelate ⇌ 2-Oxoglutarate + N6-Acetyl-LL-2,6-diaminoheptanedioate  (cytosol)
   Genes: JX_bin_36_GM001121

3. N-acetyl-L,L-diaminopimelate deacetylase, EC 3.5.1.47
   H2O + N6-Acetyl-LL-2,6-diaminoheptanedioate ⇌ LL-2,6-Diaminoheptanedioate + Acetate  (cytosol)

Subsystem: Lysine biosynthesis